CoA synthesis in Bacillus cereus VDM034
Subsystem of AGORA2 Bacillus cereus VDM034, a genome-scale metabolic model of Bacillus cereus VDM034, version 2.01. It holds 12 reactions and 15 genes.

- apoprotein + CoA → acyl carrier protein + H+ + adenosine 3,5-bismonophosphate(4-) in the cytosol. acyl-carrier protein synthase (EC 2.7.8.7), encoded by IKO_RS26495.
- ATP + pantetheine ⇌ ADP + H+ + Pantetheine 4-phosphate in the cytosol. ATP:Pantothenate 4-Phosphotransferase (EC 2.7.1.33), encoded by 1053248.3.2314_8.peg or 1053248.3.4903_9.peg.
- ATP + H+ + Pantetheine 4-phosphate → Dephospho-CoA + Diphosphate in the cytosol. Phosphopantetheine Adenylyltransferase (Ec 2.7.7.3), encoded by 1053248.3.3274_15.peg or 1053248.3.5634_16.peg.
- ATP + Dephospho-CoA → ADP + CoA + H+ in the cytosol. Dephospho Coenzyme A Kinase (EC 2.7.1.24), encoded by 1053248.3.3925_12.peg.
- 2-Dehydropantoate ⇌ 3-methyl-2-oxobutanoate + formaldehyde in the cytosol. 2 dehydropantoate formaldehyde lyase 3 methyl 2 oxobutanoate forming, encoded by IKO_RS26805.
- 3-methyl-2-oxobutanoate + H2O + 5,10-Methylenetetrahydrofolate → 2-Dehydropantoate + 5,6,7,8-Tetrahydrofolate in the cytosol. 3-methyl-2-oxobutanoate hydroxymethyltransferase (EC 2.1.2.11), encoded by 1053248.3.1051.peg.
- 2-Dehydropantoate + H+ + NADPH → NADP+ + (R)-Pantoate in the cytosol. 2-dehydropantoate 2-reductase (EC 1.1.1.169), encoded by 1053248.3.1309.peg or 1053248.3.3265.peg.
- beta-alanine + ATP + (R)-Pantoate → AMP + H+ + (R)-Pantothenate + Diphosphate in the cytosol. pantothenate synthase (EC 6.3.2.1), encoded by 1053248.3.1052.peg.
- ATP + (R)-Pantothenate → D-4-Phosphopantothenate + ADP + H+ in the cytosol. Pantothenate Kinase (EC 2.7.1.33), encoded by 1053248.3.2314_8.peg or 1053248.3.4903_9.peg.
- D-4-Phosphopantothenate + ATP + L-cysteine → N-((R)-4-Phosphopantothenoyl)-L-cysteine + AMP + H+ + Diphosphate in the cytosol. Phosphopantothenate-Cysteine Ligase (EC 6.3.2.-, 6.3.2.5), encoded by IKO_RS15520 or IKO_RS11300.
- N-((R)-4-Phosphopantothenoyl)-L-cysteine + H+ → CO2 + Pantetheine 4-phosphate in the cytosol. Phosphopantothenoylcysteine Decarboxylase (EC 4.1.1.36), encoded by 1053248.3.3212.peg.
- D-4-Phosphopantothenate + CTP + L-cysteine → N-((R)-4-Phosphopantothenoyl)-L-cysteine + CMP + H+ + Diphosphate in the cytosol. (R)-4-Phosphopantothenate:L-Cysteine Ligase Ec:6.3.2.5, encoded by 1053248.3.2335.peg or 1053248.3.3212.peg.